Biosynthesis of cofactors - Lachnospiraceae bacterium JLR.KK008
KEGG pathway lbp01240
Organism: Lachnospiraceae bacterium JLR.KK008 (Prokaryotes > Bacteria > Clostridia > unclassified Lachnospiraceae)
Projected from a reference pathway through KEGG orthologs, so not all of it need apply to this organism.
Only part of this genome's gene assignments is listed here.
Class: Pathway map

Heme biosynthesis, plants and bacteria, glutamate => heme (module M00121, partly present):
(1) L-Glutamate => L-Glutamyl-tRNA(Glu). tRNA(Glu) + L-Glutamate + ATP <=> L-Glutamyl-tRNA(Glu) + Diphosphate + AMP (R05578, EC 6.1.1.17). Catalysed by glutamyl-tRNA synthetase: gltX (V1224_08140).
(2) L-Glutamyl-tRNA(Glu) => (S)-4-Amino-5-oxopentanoate. L-Glutamyl-tRNA(Glu) + NADPH + H+ <=> (S)-4-Amino-5-oxopentanoate + tRNA(Glu) + NADP+ (R04109, EC 1.2.1.70). Catalysed by glutamyl-tRNA reductase: hemA (V1224_06765).
(3) (S)-4-Amino-5-oxopentanoate => 5-Aminolevulinate. 5-Aminolevulinate <=> (S)-4-Amino-5-oxopentanoate (R02272, EC 5.4.3.8). Catalysed by glutamate-1-semialdehyde 2,1-aminomutase: hemL (V1224_05330).
(4) 5-Aminolevulinate => Porphobilinogen. 2 5-Aminolevulinate <=> Porphobilinogen + 2 H2O (R00036, EC 4.2.1.24). Catalysed by porphobilinogen synthase: hemB (V1224_06785).
(5) Porphobilinogen => Hydroxymethylbilane. 4 Porphobilinogen + H2O <=> Hydroxymethylbilane + 4 Ammonia (R00084, EC 2.5.1.61). Catalysed by hydroxymethylbilane synthase: hemC (V1224_06775).
(6) Hydroxymethylbilane => Uroporphyrinogen III. Hydroxymethylbilane <=> Uroporphyrinogen III + H2O (R03165, EC 4.2.1.75). Catalysed by uroporphyrinogen III methyltransferase / synthase: cobA (V1224_06780).
(7) Uroporphyrinogen III => Coproporphyrinogen III. Reaction R03197.
(8) Coproporphyrinogen III => Protoporphyrinogen IX. Reaction R03220 or R06895.
(9) Protoporphyrinogen IX => Protoporphyrin. Reaction R03222 or R09489 or R12605.
(10) Protoporphyrin => Heme. Reaction R00310.

C1-unit interconversion, prokaryotes (module M00140, partly present):
(1) Tetrahydrofolate => 5,10-Methylenetetrahydrofolate. 5,10-Methylenetetrahydrofolate + Glycine + H2O <=> Tetrahydrofolate + L-Serine (R00945, EC 2.1.2.1). Catalysed by glycine hydroxymethyltransferase: glyA (V1224_04650).
(2) 5,10-Methylenetetrahydrofolate <=> 5,10-Methenyltetrahydrofolate. 5,10-Methylenetetrahydrofolate + NADP+ <=> 5,10-Methenyltetrahydrofolate + NADPH (R01220, EC 1.5.1.5). Catalysed by methylenetetrahydrofolate dehydrogenase (NADP+) / methenyltetrahydrofolate cyclohydrolase: folD (V1224_08940).
(3) 5,10-Methenyltetrahydrofolate <=> 10-Formyltetrahydrofolate. 5,10-Methenyltetrahydrofolate + H2O <=> 10-Formyltetrahydrofolate + H+ (R01655, EC 3.5.4.9). Catalysed by methylenetetrahydrofolate dehydrogenase (NADP+) / methenyltetrahydrofolate cyclohydrolase: folD.
(4) 10-Formyltetrahydrofolate => Tetrahydrofolate. Reaction R00943.

Further reactions:
  Uroporphyrinogen III => Precorrin 2. 2 S-Adenosyl-L-methionine + Uroporphyrinogen III <=> 2 S-Adenosyl-L-homocysteine + Precorrin 2 (R03194, EC 2.1.1.107). Catalysed by uroporphyrinogen III methyltransferase / synthase: cobA.
  Sirohydrochlorin => Cobalt-sirohydrochlorin. Sirohydrochlorin + Cobalt ion <=> Cobalt-sirohydrochlorin + 2 H+ (R05807, EC 4.99.1.3). Catalysed by sirohydrochlorin cobaltochelatase: cobI (V1224_06760).
  Cobalt-factor III => Cobalt-precorrin 4. S-Adenosyl-L-methionine + Cobalt-factor III + Reduced acceptor <=> S-Adenosyl-L-homocysteine + Cobalt-precorrin 4 + Acceptor (R11580, EC 2.1.1.272). Catalysed by precorrin-3B C17-methyltransferase / cobalt-factor III methyltransferase: cobJ (V1224_08350).
  Cobalt-precorrin 4 => Cobalt-precorrin 5A. Cobalt-precorrin 4 + S-Adenosyl-L-methionine <=> Cobalt-precorrin 5A + S-Adenosyl-L-homocysteine (R05810, EC 2.1.1.271). Catalysed by precorrin-4/cobalt-precorrin-4 C11-methyltransferase: cobM (V1224_08340).
  Cobalt-precorrin 5B => Cobalt-precorrin 6. Cobalt-precorrin 5B + S-Adenosyl-L-methionine <=> Cobalt-precorrin 6 + S-Adenosyl-L-homocysteine (R07773, EC 2.1.1.195). Catalysed by cobalt-precorrin-5B (C1)-methyltransferase: cbiD (V1224_08335).
  Cobalt-precorrin 6 => Cobalt-dihydro-precorrin 6. Cobalt-precorrin 6 + NADH + H+ <=> Cobalt-dihydro-precorrin 6 + NAD+ (R05812, EC 1.3.1.106). Catalysed by precorrin-6A/cobalt-precorrin-6A reductase: cobK (V1224_08355).
  Cobalt-dihydro-precorrin 6 => Cobalt-precorrin 7. Cobalt-dihydro-precorrin 6 + S-Adenosyl-L-methionine <=> Cobalt-precorrin 7 + S-Adenosyl-L-homocysteine + CO2 (R07774, EC 2.1.1.196). Catalysed by precorrin-6B C5,15-methyltransferase / cobalt-precorrin-6B C5,C15-methyltransferase: cbiE (V1224_08360).
  Cobalt-precorrin 7 => Cobalt-precorrin 8. Cobalt-precorrin 7 + S-Adenosyl-L-methionine <=> Cobalt-precorrin 8 + S-Adenosyl-L-homocysteine (R07775, EC 2.1.1.289). Catalysed by precorrin-6B C5,15-methyltransferase / cobalt-precorrin-6B C5,C15-methyltransferase: cbiE.
  Precorrin 3B => Precorrin 4. S-Adenosyl-L-methionine + Precorrin 3B <=> S-Adenosyl-L-homocysteine + Precorrin 4 (R05180, EC 2.1.1.131). Catalysed by precorrin-3B C17-methyltransferase / cobalt-factor III methyltransferase: cobJ.
  Precorrin 4 => Precorrin 5. S-Adenosyl-L-methionine + Precorrin 4 <=> S-Adenosyl-L-homocysteine + Precorrin 5 (R05181, EC 2.1.1.133). Catalysed by precorrin-4/cobalt-precorrin-4 C11-methyltransferase: cobM.
  Precorrin 6X => Precorrin 6Y. Precorrin 6Y + NADP+ <=> Precorrin 6X + NADPH + H+ (R05150, EC 1.3.1.54). Catalysed by precorrin-6A/cobalt-precorrin-6A reductase: cobK.
  Precorrin 6Y => Precorrin 8X. 2 S-Adenosyl-L-methionine + Precorrin 6Y <=> 2 S-Adenosyl-L-homocysteine + Precorrin 8X + CO2 (R05149, EC 2.1.1.132). Catalysed by precorrin-6B C5,15-methyltransferase / cobalt-precorrin-6B C5,C15-methyltransferase: cbiE.
  Malonyl-[acp] methyl ester => 3-Ketoglutaryl-[acp] methyl ester. Malonyl-[acp] methyl ester + Malonyl-[acyl-carrier protein] <=> 3-Ketoglutaryl-[acp] methyl ester + CO2 + Acyl-carrier protein (R10115, EC 2.3.1.179). Catalysed by 3-oxoacyl-[acyl-carrier-protein] synthase II: fabF (V1224_00155).
  3-Hydroxyglutaryl-[acp] methyl ester => Enoylglutaryl-[acp] methyl ester. 3-Hydroxyglutaryl-[acp] methyl ester <=> Enoylglutaryl-[acp] methyl ester + H2O (R10117, EC 4.2.1.59). Catalysed by 3-hydroxyacyl-[acyl-carrier-protein] dehydratase: fabZ (V1224_00160).
  Glutaryl-[acp] methyl ester => 3-Ketopimeloyl-[acp] methyl ester. Glutaryl-[acp] methyl ester + Malonyl-[acyl-carrier protein] <=> 3-Ketopimeloyl-[acp] methyl ester + CO2 + Acyl-carrier protein (R10119, EC 2.3.1.179). Catalysed by 3-oxoacyl-[acyl-carrier-protein] synthase II: fabF.
  3-Hydroxypimeloyl-[acp] methyl ester => Enoylpimeloyl-[acp] methyl ester. 3-Hydroxypimeloyl-[acp] methyl ester <=> Enoylpimeloyl-[acp] methyl ester + H2O (R10121, EC 4.2.1.59). Catalysed by 3-hydroxyacyl-[acyl-carrier-protein] dehydratase: fabZ.
  2,5-Diamino-6-(5-phospho-D-ribosylamino)pyrimidin-4(3H)-one => 5-Amino-6-(5'-phosphoribosylamino)uracil. 2,5-Diamino-6-(5-phospho-D-ribosylamino)pyrimidin-4(3H)-one + H2O <=> 5-Amino-6-(5'-phosphoribosylamino)uracil + Ammonia (R03459, EC 3.5.4.26). Catalysed by diaminohydroxyphosphoribosylaminopyrimidine deaminase / 5-amino-6-(5-phosphoribosylamino)uracil reductase: ribD (V1224_06565).
  5-Amino-6-(5'-phosphoribosylamino)uracil => 5-Amino-6-(5'-phospho-D-ribitylamino)uracil. 5-Amino-6-(5'-phospho-D-ribitylamino)uracil + NADP+ <=> 5-Amino-6-(5'-phosphoribosylamino)uracil + NADPH + H+ (R03458, EC 1.1.1.193). Catalysed by diaminohydroxyphosphoribosylaminopyrimidine deaminase / 5-amino-6-(5-phosphoribosylamino)uracil reductase: ribD.
  5-Amino-6-(1-D-ribitylamino)uracil + L-3,4-Dihydroxybutan-2-one 4-phosphate => 6,7-Dimethyl-8-(D-ribityl)lumazine. 5-Amino-6-(1-D-ribitylamino)uracil + L-3,4-Dihydroxybutan-2-one 4-phosphate <=> 6,7-Dimethyl-8-(D-ribityl)lumazine + 2 H2O + Orthophosphate (R04457, EC 2.5.1.78). Catalysed by 6,7-dimethyl-8-ribityllumazine synthase: ribE (V1224_06585).
  Adenylyl-[sulfur-carrier protein] => Thiocarboxy-[sulfur-carrier protein]. [Enzyme]-S-sulfanylcysteine + Adenylyl-[sulfur-carrier protein] + Reduced acceptor <=> AMP + Thiocarboxy-[sulfur-carrier protein] + [Enzyme]-cysteine + Acceptor (R07461, EC 2.8.1.4). Catalysed by tRNA uracil 4-sulfurtransferase: thiI (V1224_14095).
  L-Tyrosine => Iminoglycine. L-Tyrosine + S-Adenosyl-L-methionine + Reduced acceptor <=> Iminoglycine + 4-Cresol + 5'-Deoxyadenosine + L-Methionine + Acceptor (R10246, EC 4.1.99.19). Catalysed by 2-iminoacetate synthase: hydG (V1224_07065).
  4-Amino-2-methyl-5-(phosphooxymethyl)pyrimidine => 4-Amino-5-hydroxymethyl-2-methylpyrimidine diphosphate. ATP + 4-Amino-2-methyl-5-(phosphooxymethyl)pyrimidine <=> ADP + 4-Amino-5-hydroxymethyl-2-methylpyrimidine diphosphate (R04509, EC 2.7.4.7). Catalysed by hydroxymethylpyrimidine/phosphomethylpyrimidine kinase: thiD (V1224_14310).
  4-Amino-5-hydroxymethyl-2-methylpyrimidine diphosphate + 2-(2-Carboxy-4-methylthiazol-5-yl)ethyl phosphate => Thiamin monophosphate. 4-Amino-5-hydroxymethyl-2-methylpyrimidine diphosphate + 2-(2-Carboxy-4-methylthiazol-5-yl)ethyl phosphate <=> Thiamin monophosphate + Diphosphate + CO2 (R10712, EC 2.5.1.3). Catalysed by thiamine-phosphate pyrophosphorylase: thiE (V1224_14305).
  Adenosyl cobyrinate hexaamide => Adenosyl cobinamide. ATP + Adenosyl cobyrinate hexaamide + (R)-1-Aminopropan-2-ol <=> ADP + Orthophosphate + Adenosyl cobinamide (R07302, EC 6.3.1.10). Catalysed by adenosylcobinamide-phosphate synthase: cbiB (V1224_08395).
  Adenosyl cobyrinate hexaamide => Adenosyl cobinamide phosphate. Adenosyl cobyrinate hexaamide + D-1-Aminopropan-2-ol O-phosphate + ATP <=> Adenosyl cobinamide phosphate + ADP + Orthophosphate (R06529, EC 6.3.1.10). Catalysed by adenosylcobinamide-phosphate synthase: cbiB.
  Dimethylbenzimidazole => N1-(5-Phospho-alpha-D-ribosyl)-5,6-dimethylbenzimidazole. Nicotinate D-ribonucleotide + Dimethylbenzimidazole <=> Nicotinate + N1-(5-Phospho-alpha-D-ribosyl)-5,6-dimethylbenzimidazole + H+ (R04148, EC 2.4.2.21). Catalysed by nicotinate-nucleotide--dimethylbenzimidazole phosphoribosyltransferase: cobT (V1224_08370).
  Nicotinate D-ribonucleotide => Deamino-NAD+. ATP + Nicotinate D-ribonucleotide <=> Diphosphate + Deamino-NAD+ (R03005, EC 2.7.7.18). Catalysed by nicotinate-nucleotide adenylyltransferase: nadD (V1224_08590).
  6-(Hydroxymethyl)-7,8-dihydropterin => Dihydropteroate. 6-(Hydroxymethyl)-7,8-dihydropterin + 4-Aminobenzoate <=> Dihydropteroate + H2O (R03066, EC 2.5.1.15). Catalysed by dihydropteroate synthase: folP (V1224_06865).
  6-Hydroxymethyl-7,8-dihydropterin diphosphate => Dihydropteroate. 6-Hydroxymethyl-7,8-dihydropterin diphosphate + 4-Aminobenzoate <=> Diphosphate + Dihydropteroate (R03067, EC 2.5.1.15). Catalysed by dihydropteroate synthase: folP.
  Dihydropteroate => Dihydrofolate. ATP + Dihydropteroate + L-Glutamate <=> ADP + Orthophosphate + Dihydrofolate (R02237, EC 6.3.2.12, 6.3.2.17). Catalysed by dihydrofolate synthase / folylpolyglutamate synthase: V1224_12160.
  2-Oxo-3-hydroxy-4-phosphobutanoate <=> O-Phospho-4-hydroxy-L-threonine. O-Phospho-4-hydroxy-L-threonine + 2-Oxoglutarate <=> 2-Oxo-3-hydroxy-4-phosphobutanoate + L-Glutamate (R05085, EC 2.6.1.52). Catalysed by phosphoserine aminotransferase: serC (V1224_08985).
  Pantetheine 4'-phosphate => Dephospho-CoA. ATP + Pantetheine 4'-phosphate <=> Diphosphate + Dephospho-CoA (R03035, EC 2.7.7.3). Catalysed by pantetheine-phosphate adenylyltransferase: coaD (V1224_08435).
  Carbamoyl phosphate => N-Carbamoyl-L-aspartate. Carbamoyl phosphate + L-Aspartate <=> Orthophosphate + N-Carbamoyl-L-aspartate (R01397, EC 2.1.3.2). Catalysed by aspartate carbamoyltransferase catalytic subunit: pyrB (V1224_06830); aspartate carbamoyltransferase regulatory subunit: V1224_06825.
  N-Carbamoyl-L-aspartate => (S)-Dihydroorotate. (S)-Dihydroorotate + H2O <=> N-Carbamoyl-L-aspartate (R01993, EC 3.5.2.3). Catalysed by dihydroorotase: V1224_00985.
  Orotate + 5-Phospho-alpha-D-ribose 1-diphosphate => Orotidine 5'-phosphate. Orotidine 5'-phosphate + Diphosphate <=> Orotate + 5-Phospho-alpha-D-ribose 1-diphosphate (R01870, EC 2.4.2.10). Catalysed by orotate phosphoribosyltransferase: pyrE (V1224_06395).
  Orotidine 5'-phosphate => UMP. Orotidine 5'-phosphate <=> UMP + CO2 (R00965, EC 4.1.1.23). Catalysed by orotidine-5'-phosphate decarboxylase: pyrF (V1224_11480).
  Dethiobiotin => Biotin. Dethiobiotin + Sulfur donor + 2 S-Adenosyl-L-methionine + 2 e- + 2 H+ <=> Biotin + 2 L-Methionine + 2 5'-Deoxyadenosine (R01078, EC 2.8.1.6). Catalysed by biotin synthase: bioB (V1224_05905), hydE (V1224_07060).
  Dephospho-CoA => CoA. ATP + Dephospho-CoA <=> ADP + CoA (R00130, EC 2.7.1.24). Catalysed by dephospho-CoA kinase: coaE (V1224_07245).
  N6-(1,2-Dicarboxyethyl)-AMP => AMP. N6-(1,2-Dicarboxyethyl)-AMP <=> Fumarate + AMP (R01083, EC 4.3.2.2). Catalysed by adenylosuccinate lyase: purB (V1224_06735).
  UMP <=> UDP. ATP + UMP <=> ADP + UDP (R00158, EC 2.7.4.22). Catalysed by uridylate kinase: pyrH (V1224_11360).
  GTP => 7,8-Dihydroneopterin 3'-triphosphate. GTP + H2O <=> 7,8-Dihydroneopterin 3'-triphosphate + Formate (R00424, EC 3.5.4.16). Catalysed by GTP cyclohydrolase IA: folE (V1224_06855).
  4-Methyl-5-(2-phosphooxyethyl)thiazole + 4-Amino-5-hydroxymethyl-2-methylpyrimidine diphosphate => Thiamin monophosphate. 4-Amino-5-hydroxymethyl-2-methylpyrimidine diphosphate + 4-Methyl-5-(2-phosphooxyethyl)thiazole <=> Diphosphate + Thiamin monophosphate (R03223, EC 2.5.1.3). Catalysed by thiamine-phosphate pyrophosphorylase: thiE.
  Tetrahydrofolate <=> THF-L-glutamate. ATP + Tetrahydrofolate + L-Glutamate <=> ADP + Orthophosphate + THF-L-glutamate (R00942, EC 6.3.2.17). Catalysed by dihydrofolate synthase / folylpolyglutamate synthase: V1224_12160.
  UDP-glucuronate <=> UDP-D-galacturonate (R01385, EC 5.1.3.6). Catalysed by UDP-glucuronate 4-epimerase: V1224_12815.
  4-Amino-5-hydroxymethyl-2-methylpyrimidine => 4-Amino-2-methyl-5-(phosphooxymethyl)pyrimidine. ATP + 4-Amino-5-hydroxymethyl-2-methylpyrimidine <=> ADP + 4-Amino-2-methyl-5-(phosphooxymethyl)pyrimidine (R03471, EC 2.7.1.49). Catalysed by hydroxymethylpyrimidine/phosphomethylpyrimidine kinase: thiD.
  Pyridoxal <=> Pyridoxal phosphate. ATP + Pyridoxal <=> ADP + Pyridoxal phosphate (R00174, EC 2.7.1.35). Catalysed by pyridoxine kinase: V1224_11595.
  L-Methionine => S-Adenosyl-L-methionine. Orthophosphate + Diphosphate + S-Adenosyl-L-methionine <=> ATP + L-Methionine + H2O (R00177, EC 2.5.1.6). Catalysed by S-adenosylmethionine synthetase: metK (V1224_01525).
  Pyridoxine <=> Pyridoxine phosphate. ATP + Pyridoxine <=> ADP + Pyridoxine phosphate (R01909, EC 2.7.1.35). Catalysed by pyridoxine kinase: V1224_11595.
  THF-polyglutamate <=> THF-polyglutamate. ATP + THF-polyglutamate(n) + L-Glutamate <=> ADP + Orthophosphate + THF-polyglutamate(n+1) (R04241, EC 6.3.2.17). Catalysed by dihydrofolate synthase / folylpolyglutamate synthase: V1224_12160.

Modules complete in this genome:
  Coenzyme A biosynthesis, pantothenate => CoA (M00120)
  Cobalamin biosynthesis, cobyrinate a,c-diamide => cobalamin (M00122)
